Reactions with no subsystem in Escherichia coli UTI89 (UPEC)
Subsystem of AGORA 1.03 Escherichia coli UTI89 (UPEC), a genome-scale metabolic model of Escherichia coli UTI89 (UPEC). It holds 30 reactions and 69 genes.

1. ATP synthase (four protons for one ATP)
   ADP [cytosol] + 4 H+ [extracellular space] + phosphate [cytosol] -> ATP [cytosol] + H2O [cytosol] + 3 H+ [cytosol]
   Genes: 364106.8.peg.4108 and 364106.8.peg.4192 and 364106.8.peg.4193 and 364106.8.peg.4194 and 364106.8.peg.4195 and 364106.8.peg.4196 and 364106.8.peg.4197 and 364106.8.peg.4198 and 364106.8.peg.4199 and 364106.8.peg.4200

2. cytochrome oxidase bd (ubiquinol-8: 2 protons)
   2 H+ [cytosol] + 0.5 O2 [cytosol] + Ubiquinol-8 [cytosol] -> H2O [cytosol] + 2 H+ [extracellular space] + Ubiquinone-8 [cytosol]
   Genes: (364106.8.peg.1120 and 364106.8.peg.1121) or (364106.8.peg.559 and 364106.8.peg.560 and 364106.8.peg.561 and 364106.8.peg.562) or 364106.8.peg.813 or (364106.8.peg.824 and 364106.8.peg.825) or (364106.8.peg.982 and 364106.8.peg.983)

3. formate dehydrogenase (quinone-8: 2 protons), EC 1.2.2.1
   Formate [cytosol] + 3 H+ [cytosol] + Ubiquinone-8 [cytosol] -> CO2 [cytosol] + 2 H+ [extracellular space] + Ubiquinol-8 [cytosol]
   Genes: 364106.8.peg.1734 and 364106.8.peg.1735 and 364106.8.peg.1736 and 364106.8.peg.4365 and 364106.8.peg.4366 and 364106.8.peg.4367 and 364106.8.peg.4551

4. FMNH2-dependent monooxygenase, EC 1.14.14.5
   Reduced FMN + Isethionic acid + O2 -> FMN + glycolaldehyde + H2O + H+ + Sulfite  (cytosol)
   Genes: 364106.8.peg.1083

5. FMNH2-dependent monooxygenase (methanesulfonate), EC 1.14.14.34, 1.14.14.5, 1.14.14.
   Reduced FMN + methanesulfonate + O2 -> formaldehyde + FMN + H2O + H+ + Sulfite  (cytosol)
   Genes: 364106.8.peg.1083

6. FMNH2-dependent monooxygenase (ethanesulfonate)
   ethanesulfonate + Reduced FMN + O2 -> acetaldehyde + FMN + H2O + H+ + Sulfite  (cytosol)
   Genes: 364106.8.peg.1083

7. FMNH2-dependent monooxygenase (butanesulfonate), EC 1.14.14.5
   butanesulfonate + Reduced FMN + O2 -> Butanal + FMN + H2O + H+ + Sulfite  (cytosol)
   Genes: 364106.8.peg.1083

8. FMN-dependent monooxygenase (hexanesulfonate)
   Reduced FMN + hexanesulfonate + O2 -> FMN + H2O + H+ + hexanal + Sulfite  (cytosol)
   Genes: 364106.8.peg.1083

9. FMNH2-dependent monooxygenase (sulfoacetate)
   Reduced FMN + O2 + sulfoacetate -> FMN + glyoxylate + H2O + H+ + Sulfite  (cytosol)
   Genes: 364106.8.peg.1083

10. frdo, EC 1.18.1.2
   Reduced ferredoxin + NADP+ -> Oxidized ferredoxin + H+ + NADPH  (cytosol)
   Genes: 364106.8.peg.4398

11. hydrogenase (ubiquinone-8: 2 protons)
   Hydrogen [cytosol] + 2 H+ [cytosol] + Ubiquinone-8 [cytosol] -> 2 H+ [extracellular space] + Ubiquinol-8 [cytosol]
   Genes: (364106.8.peg.1114 and 364106.8.peg.1115 and 364106.8.peg.1116 and 364106.8.peg.1120 and 364106.8.peg.3066 and 364106.8.peg.3067 and 364106.8.peg.3068 and 364106.8.peg.3069 and 364106.8.peg.3070 and 364106.8.peg.3071 and 364106.8.peg.824) or (364106.8.peg.3386 and 364106.8.peg.3389)

12. NADH dehydrogenase (ubiquinone-8 )
   H+ + NADH + Ubiquinone-8 -> NAD+ + Ubiquinol-8  (cytosol)
   Genes: 364106.8.peg.1312

13. NADH dehydrogenase (ubiquinone-8 & 3.5 protons), EC 1.6.5.3
   4.5 H+ [cytosol] + NADH [cytosol] + Ubiquinone-8 [cytosol] -> 3.5 H+ [extracellular space] + NAD+ [cytosol] + Ubiquinol-8 [cytosol]
   Genes: 364106.8.peg.2584 and 364106.8.peg.2585 and 364106.8.peg.2586 and 364106.8.peg.2587 and 364106.8.peg.2588 and 364106.8.peg.2589 and 364106.8.peg.2590 and 364106.8.peg.2591 and 364106.8.peg.2592 and 364106.8.peg.2593 and 364106.8.peg.2594 and 364106.8.peg.2595 and 364106.8.peg.2596

14. Cytochrome c nitrite reductase
   6 Ferricytochrome c + 2 H2O + Ammonium <-> 6 Ferrocytochrome C + 8 H+ + Nitrite  (cytosol)
   Genes: 364106.8.peg.4536

15. nitrite Reductase (NADH), EC 1.7.1.15, 1.7.1.4
   5 H+ + 3 NADH + Nitrite -> 2 H2O + 3 NAD+ + Ammonium  (cytosol)
   Genes: 364106.8.peg.3787 and 364106.8.peg.3788

16. Nitrite reductase (NADP), EC 1.7.1.4
   5 H+ + 3 NADPH + Nitrite -> 2 H2O + 3 NADP+ + Ammonium  (cytosol)
   Genes: 364106.8.peg.3787 and 364106.8.peg.3788

17. biomass525
   0.0078094 acyl carrier protein + 0.092476 Peptidoglycan polymer (n subunits) + 0.50006 L-alanine + 0.0078094 S-Adenosyl-L-methionine + 0.28827 L-argininium(1+) + 0.23468 L-asparagine + 0.23468 L-aspartate(1-) + 40.1701 ATP + 0.0078094 calcium(2+) + 0.0078094 Chloride + 0.0078094 CoA + 0.0078094 Co2+ + 0.12988 CTP + 0.0078094 Cu2+ + 0.08898 L-cysteine + 0.011747 dATP + 0.011747 dCTP + 0.011747 dGTP + DNA replication + 0.011747 dTTP + 0.0078094 FAD + 0.0078094 Fe2+ + 0.0078094 Fe3+ + 0.25601 L-glutamine + 0.25601 L-glutamate(1-) + 0.5958 Glycine + 0.2091 GTP + 34.7965 H2O + 0.092623 L-histidine + 0.28255 L-isoleucine + 0.0078094 potassium + 0.43866 L-leucine + 0.33355 L-lysinium(1+) + 0.14934 L-methionine + 0.0078094 magnesium + 0.0078094 Mn2+ + 0.0078094 NAD+ + 0.0078094 NADP+ + 0.18056 L-phenylalanine + 0.21543 L-proline + Protein biosynthesis + 0.0078094 Pyridoxal 5-phosphate + 0.0078094 Riboflavin + RNA transcription + 0.2097 L-serine + 0.0078094 sulfate + 0.24665 L-threonine + 0.055157 L-tryptophan + 0.13425 L-tyrosine + 0.092476 Undecaprenyl diphosphate + 0.14027 UTP + 0.4116 L-valine + 0.0078094 Zinc -> 0.092476 Peptidoglycan polymer (n-1 subunits) + 40 ADP + 0.0078094 apoprotein + Produced biomass + 40 H+ + 39.9922 phosphate + 0.6024 Diphosphate  (cytosol)

18. cytochrome oxidase bd (menaquinol-8: 2 protons)
   2 H+ [cytosol] + Menaquinol 8 [cytosol] + 0.5 O2 [cytosol] -> H2O [cytosol] + 2 H+ [extracellular space] + Menaquinone 8 [cytosol]
   Genes: (364106.8.peg.1120 and 364106.8.peg.1121) or (364106.8.peg.559 and 364106.8.peg.560 and 364106.8.peg.561 and 364106.8.peg.562) or 364106.8.peg.813 or (364106.8.peg.824 and 364106.8.peg.825)

19. Hydrogenase (menaquinone8: 2 protons)
   Hydrogen [cytosol] + 2 H+ [cytosol] + Menaquinone 8 [cytosol] -> 2 H+ [extracellular space] + Menaquinol 8 [cytosol]
   Genes: (364106.8.peg.1114 and 364106.8.peg.1115) or (364106.8.peg.3386 and 364106.8.peg.3389)

20. Dimethyl sulfoxide reductase (Menaquinol 8)
   Dimethyl sulfoxide + Menaquinol 8 -> Dimethyl sulfide + H2O + Menaquinone 8  (cytosol)
   Genes: 364106.8.peg.1043 and 364106.8.peg.1044 and 364106.8.peg.1045

21. NADH dehydrogenase (menaquinone-8 & 0 protons)
   H+ + Menaquinone 8 + NADH -> Menaquinol 8 + NAD+  (cytosol)
   Genes: 364106.8.peg.1312

22. Selenate reductase (Menaquinol)
   Menaquinol 8 [cytosol] + selenate [extracellular space] -> H2O [extracellular space] + Menaquinone 8 [cytosol] + selenite [extracellular space]
   Genes: UTI89_C1774 and UTI89_C1775 and UTI89_C1776 and UTI89_C1777

23. Trimethylamine N-oxide reductase menaquinol 8 (extracellular)
   H+ [extracellular space] + Menaquinol 8 [cytosol] + Trimethylamine N-oxide [extracellular space] <-> H2O [extracellular space] + Menaquinone 8 [cytosol] + trimethylamine [extracellular space]
   Genes: (364106.8.peg.1131 and 364106.8.peg.1132) or (364106.8.peg.2112 and 364106.8.peg.2113)

24. Trimethylamine N-oxide reductase demethylmenaquinol 8 (extracellular)
   2-Demethylmenaquinol 8 [cytosol] + H+ [extracellular space] + Trimethylamine N-oxide [extracellular space] <-> 2-Demethylmenaquinone 8 [cytosol] + H2O [extracellular space] + trimethylamine [extracellular space]
   Genes: (364106.8.peg.1131 and 364106.8.peg.1132) or (364106.8.peg.2112 and 364106.8.peg.2113)

25. Hydrogenase (Demethylmenaquinone-8: 2 protons), EC 1.18.99.1
   2-Demethylmenaquinone 8 + Hydrogen -> 2-Demethylmenaquinol 8  (cytosol)
   Genes: (364106.8.peg.1114 and 364106.8.peg.1115) or (364106.8.peg.3386 and 364106.8.peg.3389)

26. Dimethyl sulfoxide reductase (Demethylmenaquinol 8)
   2-Demethylmenaquinol 8 + Dimethyl sulfoxide -> 2-Demethylmenaquinone 8 + Dimethyl sulfide + H2O  (cytosol)
   Genes: 364106.8.peg.1043 and 364106.8.peg.1044 and 364106.8.peg.1045

27. NADH dehydrogenase (demethylmenaquinone-8 & 0 protons)
   2-Demethylmenaquinone 8 + H+ + NADH -> 2-Demethylmenaquinol 8 + NAD+  (cytosol)
   Genes: 364106.8.peg.1312

28. Selenate reductase (2-demethylmenaquinone)
   2-Demethylmenaquinol 8 [cytosol] + selenate [extracellular space] -> 2-Demethylmenaquinone 8 [cytosol] + H2O [extracellular space] + selenite [extracellular space]
   Genes: UTI89_C1774 and UTI89_C1775 and UTI89_C1776 and UTI89_C1777

29. Trimethylamine N-oxide reductase (demethylmenaquinol 8)
   2-Demethylmenaquinol 8 + H+ + Trimethylamine N-oxide -> 2-Demethylmenaquinone 8 + H2O + trimethylamine  (cytosol)
   Genes: 364106.8.peg.1043 and 364106.8.peg.1044 and 364106.8.peg.1045

30. Trimethylamine N-oxide reductase (menaquinol 8)
   H+ + Menaquinol 8 + Trimethylamine N-oxide -> H2O + Menaquinone 8 + trimethylamine  (cytosol)
   Genes: 364106.8.peg.1043 and 364106.8.peg.1044 and 364106.8.peg.1045

Genes: 364106.8.peg.4108, 364106.8.peg.4192, 364106.8.peg.4193, 364106.8.peg.4194, 364106.8.peg.4195, 364106.8.peg.4196, 364106.8.peg.4197, 364106.8.peg.4198, 364106.8.peg.4199, 364106.8.peg.4200, 364106.8.peg.1120, 364106.8.peg.1121, 364106.8.peg.559, 364106.8.peg.560, 364106.8.peg.561, 364106.8.peg.562, 364106.8.peg.813, 364106.8.peg.824, 364106.8.peg.825, 364106.8.peg.982, 364106.8.peg.983, 364106.8.peg.1043, 364106.8.peg.1044, 364106.8.peg.1045, 364106.8.peg.1734, 364106.8.peg.1735, 364106.8.peg.1736, 364106.8.peg.4365, 364106.8.peg.4366, 364106.8.peg.4367, 364106.8.peg.4551, 364106.8.peg.1083, 364106.8.peg.4398, 364106.8.peg.1114, 364106.8.peg.1115, 364106.8.peg.1116, 364106.8.peg.3066, 364106.8.peg.3067, 364106.8.peg.3068, 364106.8.peg.3069, 364106.8.peg.3070, 364106.8.peg.3071, 364106.8.peg.3386, 364106.8.peg.3389, 364106.8.peg.1312, 364106.8.peg.2584, 364106.8.peg.2585, 364106.8.peg.2586, 364106.8.peg.2587, 364106.8.peg.2588, 364106.8.peg.2589, 364106.8.peg.2590, 364106.8.peg.2591, 364106.8.peg.2592, 364106.8.peg.2593, 364106.8.peg.2594, 364106.8.peg.2595, 364106.8.peg.2596, 364106.8.peg.3787, 364106.8.peg.3788, 364106.8.peg.4536, UTI89_C1774, UTI89_C1775, UTI89_C1776, UTI89_C1777, 364106.8.peg.1131, 364106.8.peg.1132, 364106.8.peg.2112, 364106.8.peg.2113